Histidine metabolism in an organism or community that the file does not name
Subsystem of SRR9220356.asm1 (Gibbons-Lab/2021_microbiome_course_data), a genome-scale metabolic model of an organism or community that the file does not name. It holds 15 reactions and 15 genes.
The model file names no subsystems; reactions are grouped by the subsystem or pathway that their identifiers have in BiGG, VMH, KEGG or MetaCyc, so a group may be only a fragment of its pathway.

reaction | equation | compartment | EC | gene rule | PMID
Phosphoribosylpyrophosphate synthetase | ATP + Alpha-D-Ribose 5-phosphate <-> AMP + H+ + 5-Phospho-alpha-D-ribose 1-diphosphate | cytosol | 2.7.6.1 | k141_39_113 or k141_98_776 | -
ATP phosphoribosyltransferase | ATP + 5-Phospho-alpha-D-ribose 1-diphosphate -> Diphosphate + 1-(5-Phosphoribosyl)-ATP | cytosol | 2.4.2.17 | k141_68_205 | -
Phosphoribosyl-ATP pyrophosphatase | H2O + 1-(5-Phosphoribosyl)-ATP -> H+ + Diphosphate + 1-(5-Phosphoribosyl)-AMP | cytosol | 3.6.1.31 | k141_64_194 or k141_68_198 or k141_68_204 | -
Phosphoribosyl-AMP cyclohydrolase | H2O + 1-(5-Phosphoribosyl)-AMP -> 1-(5-Phosphoribosyl)-5-[(5-phosphoribosylamino)methylideneamino]imidazole-4-carboxamide | cytosol | 3.5.4.19 | k141_68_198 or k141_68_204 | -
1-(5-phosphoribosyl)-5-[(5-phosphoribosylamino)methylideneamino)imidazole-4-carboxamide isomerase | 1-(5-Phosphoribosyl)-5-[(5-phosphoribosylamino)methylideneamino]imidazole-4-carboxamide <-> 5-[(5-phospho-1-deoxyribulos-1-ylamino)methylideneamino]-1-(5-phosphoribosyl)imidazole-4-carboxamide | cytosol | 5.3.1.16 | k141_68_200 | -
Imidazole-glycerol-3-phosphate synthase | L-Glutamine + 5-[(5-phospho-1-deoxyribulos-1-ylamino)methylideneamino]-1-(5-phosphoribosyl)imidazole-4-carboxamide -> 5-Amino-1-(5-Phospho-D-ribosyl)imidazole-4-carboxamide + D-erythro-1-(Imidazol-4-yl)glycerol 3-phosphate + L-Glutamate + H+ | cytosol | 2.4.2.-, 4.1.3.- | k141_68_199 or k141_68_201 or (k141_68_199 and k141_68_201) | -
Imidazoleglycerol-phosphate dehydratase | D-erythro-1-(Imidazol-4-yl)glycerol 3-phosphate -> H2O + 3-(Imidazol-4-yl)-2-oxopropyl phosphate | cytosol | 4.2.1.19 | k141_68_202 | -
Histidinol-phosphate transaminase | L-Glutamate + 3-(Imidazol-4-yl)-2-oxopropyl phosphate -> 2-Oxoglutarate + L-Histidinol phosphate | cytosol | 2.6.1.9 | k141_64_136 or k141_68_201 or k141_68_203 or k141_87_16 or k141_98_78 or (k141_68_201 and k141_68_203) | -
Histidinol-phosphatase | H2O + L-Histidinol phosphate -> L-Histidinol + Phosphate | cytosol | 3.1.3.15 | k141_68_202 or k141_87_146 | -
Histidinol dehydrogenase, cytosol | H2O + L-Histidinol + 2 NAD+ -> 3 H+ + L-Histidine + 2 NADH | cytosol | 1.1.1.23 | k141_68_204 | -
Histidase r | L-Histidine -> Ammonium + Urocanate | cytosol | 4.3.1.3 | - | -
Urocanase | H2O + Urocanate -> 4-Imidazolone-5-propanoate | cytosol | 4.2.1.49 | - | -
Histidinol dehydrogenase | H2O + L-Histidinol + 2 NAD+ -> 3 H+ + L-Histidine + 2 NADH | cytosol | 1.1.1.23 | k141_68_204 | -
Histidinol dehydrogenase step (Histidinal forming) | L-Histidinol + NAD+ <-> H+ + L-histidinal + NADH | cytosol | - | k141_68_204 | -
Histidinol dehydrogenase (histidine forming) | H2O + L-histidinal + NAD+ -> 2 H+ + L-Histidine + NADH | cytosol | - | k141_68_204 | -